A KEGG organism pathway
Organism: Alistipes communis (Prokaryotes > Bacteria > Bacteroidota > Alistipes) (part 3 of 5)
Genes are placed on KEGG's reference pathway by orthology. The organism may not use every step.

## Reaction sequence 30 (genes listed for only part of it)
Step 8: 3-Hydroxypimeloyl-[acp] methyl ester <=> Enoylpimeloyl-[acp] methyl ester. Reaction R10121. No gene is listed for this step.
Step 9: Enoylpimeloyl-[acp] methyl ester <=> Pimeloyl-[acyl-carrier protein] methyl ester. Enoylpimeloyl-[acp] methyl ester + NADPH + H+ <=> Pimeloyl-[acyl-carrier protein] methyl ester + NADP+ (R10122, EC 1.3.1.10). Catalysed by enoyl-[acyl-carrier protein] reductase I: A5CBH24_11320.
Step 10: Pimeloyl-[acyl-carrier protein] methyl ester <=> Pimeloyl-[acyl-carrier protein]. Reaction R09725. No gene is listed for this step.

## Reaction sequence 31 (genes listed for only part of it)
Step 1: L-Glutamate <=> N-Acetyl-L-glutamate. Reaction R00259. No gene is listed for this step.
Step 2: N-Acetyl-L-glutamate <=> N-Acetyl-L-glutamate 5-phosphate. ATP + N-Acetyl-L-glutamate <=> ADP + N-Acetyl-L-glutamate 5-phosphate (R02649, EC 2.7.2.8). Catalysed by acetylglutamate kinase: argB (A5CBH24_16690).
Step 3: N-Acetyl-L-glutamate 5-phosphate <=> N-Acetyl-L-glutamate 5-semialdehyde. N-Acetyl-L-glutamate 5-semialdehyde + Orthophosphate + NADP+ <=> N-Acetyl-L-glutamate 5-phosphate + NADPH + H+ (R03443, EC 1.2.1.38). Catalysed by N-acetyl-gamma-glutamyl-phosphate reductase: argC (A5CBH24_16730).
Step 4: N-Acetyl-L-glutamate 5-semialdehyde <=> N-Acetylornithine. N-Acetylornithine + 2-Oxoglutarate <=> N-Acetyl-L-glutamate 5-semialdehyde + L-Glutamate (R02283, EC 2.6.1.11). Catalysed by acetylornithine/N-succinyldiaminopimelate aminotransferase: argD_2.
Step 5: N-Acetylornithine + Carbamoyl phosphate <=> N-Acetyl-L-citrulline. Reaction R07245. No gene is listed for this step.
Step 6: N-Acetyl-L-citrulline <=> L-Citrulline. N-Acetyl-L-citrulline + H2O <=> Acetate + L-Citrulline (R09107, EC 3.5.1.16). Catalysed by acetylornithine deacetylase: A5CBH24_16680.
Step 7: L-Citrulline + L-Aspartate <=> N-(L-Arginino)succinate. ATP + L-Citrulline + L-Aspartate <=> AMP + Diphosphate + N-(L-Arginino)succinate (R01954, EC 6.3.4.5). Catalysed by argininosuccinate synthase: A5CBH24_16740.
Step 8: N-(L-Arginino)succinate <=> L-Arginine + Fumarate. N-(L-Arginino)succinate <=> Fumarate + L-Arginine (R01086, EC 4.3.2.1). Catalysed by argininosuccinate lyase: argH (A5CBH24_16670).

## Reaction sequence 32 (genes listed for only part of it)
Step 1: GTP <=> Formamidopyrimidine nucleoside triphosphate. Reaction R00428 (folE), as in step 1 of reaction sequence 2.
Step 2: Formamidopyrimidine nucleoside triphosphate <=> 2,5-Diaminopyrimidine nucleoside triphosphate. Reaction R05046 (folE), as in step 2 of reaction sequence 2.
Step 3: 2,5-Diaminopyrimidine nucleoside triphosphate <=> 2,5-Diamino-6-(5'-triphosphoryl-3',4'-trihydroxy-2'-oxopentyl)-amino-4-oxopyrimidine. Reaction R05048 (folE), as in step 3 of reaction sequence 2.
Step 4: 2,5-Diamino-6-(5'-triphosphoryl-3',4'-trihydroxy-2'-oxopentyl)-amino-4-oxopyrimidine <=> 7,8-Dihydroneopterin 3'-triphosphate. Reaction R04639 (folE), as in step 4 of reaction sequence 2.
Step 5: 7,8-Dihydroneopterin 3'-triphosphate <=> 6-Carboxy-5,6,7,8-tetrahydropterin. 7,8-Dihydroneopterin 3'-triphosphate + H2O <=> 6-Carboxy-5,6,7,8-tetrahydropterin + Acetaldehyde + Triphosphate (R09959, EC 4.1.2.50). Catalysed by 6-pyruvoyltetrahydropterin/6-carboxytetrahydropterin synthase: A5CBH24_11000.
Step 6: 6-Carboxy-5,6,7,8-tetrahydropterin <=> 7-Carboxy-7-carbaguanine. 6-Carboxy-5,6,7,8-tetrahydropterin <=> 7-Carboxy-7-carbaguanine + Ammonia (R10002, EC 4.3.99.3). Catalysed by 7-carboxy-7-deazaguanine synthase: queE (A5CBH24_02290).
Step 7: 7-Carboxy-7-carbaguanine <=> 7-Cyano-7-carbaguanine. Reaction R09978. No gene is listed for this step.
Step 8: 7-Cyano-7-carbaguanine <=> 7-Aminomethyl-7-carbaguanine. Reaction R07605. No gene is listed for this step.

## Reaction sequence 33 (genes listed for only part of it)
Step 1: Phosphoenolpyruvate + D-Erythrose 4-phosphate <=> 2-Dehydro-3-deoxy-D-arabino-heptonate 7-phosphate. Reaction R01826. No gene is listed for this step.
Step 2: 2-Dehydro-3-deoxy-D-arabino-heptonate 7-phosphate <=> 3-Dehydroquinate. 2-Dehydro-3-deoxy-D-arabino-heptonate 7-phosphate <=> 3-Dehydroquinate + Orthophosphate (R03083, EC 4.2.3.4). Catalysed by 3-dehydroquinate synthase: aroB (A5CBH24_26260).
Step 3: 3-Dehydroquinate <=> 3-Dehydroshikimate. 3-Dehydroquinate <=> 3-Dehydroshikimate + H2O (R03084, EC 4.2.1.10). Catalysed by 3-dehydroquinate dehydratase II: aroQ (A5CBH24_02250).
Step 4: 3-Dehydroshikimate <=> Shikimate. Reaction R02413. No gene is listed for this step.
Step 5: Shikimate <=> Shikimate 3-phosphate. ATP + Shikimate <=> ADP + Shikimate 3-phosphate (R02412, EC 2.7.1.71). Catalysed by shikimate kinase: aroK (A5CBH24_19420).
Step 6: Shikimate 3-phosphate <=> 5-O-(1-Carboxyvinyl)-3-phosphoshikimate. Phosphoenolpyruvate + Shikimate 3-phosphate <=> Orthophosphate + 5-O-(1-Carboxyvinyl)-3-phosphoshikimate (R03460, EC 2.5.1.19). Catalysed by 3-phosphoshikimate 1-carboxyvinyltransferase: A5CBH24_02660.
Step 7: 5-O-(1-Carboxyvinyl)-3-phosphoshikimate <=> Chorismate. 5-O-(1-Carboxyvinyl)-3-phosphoshikimate <=> Chorismate + Orthophosphate (R01714, EC 4.2.3.5). Catalysed by chorismate synthase: A5CBH24_02670.

## Reaction sequence 34 (genes listed for only part of it)
Step 1: IMP <=> Xanthosine 5'-phosphate. IMP + NAD+ + H2O <=> Xanthosine 5'-phosphate + NADH + H+ (R01130, EC 1.1.1.205). Catalysed by IMP dehydrogenase: guaB (A5CBH24_18420).
Step 2: Xanthosine 5'-phosphate <=> GMP. ATP + Xanthosine 5'-phosphate + Ammonia <=> AMP + Diphosphate + GMP (R01230, EC 6.3.5.2). Catalysed by GMP synthase (glutamine-hydrolysing): guaA1 (A5CBH24_18410). Alternatively: ATP + Xanthosine 5'-phosphate + L-Glutamine + H2O <=> AMP + Diphosphate + GMP + L-Glutamate (R01231, EC 6.3.5.2). Catalysed by GMP synthase (glutamine-hydrolysing): guaA1.
Step 3: GMP <=> GDP. ATP + GMP <=> ADP + GDP (R00332, EC 2.7.4.8). Catalysed by guanylate kinase: gmk (A5CBH24_24520).
Step 4: GDP <=> GTP. Reaction R00330. No gene is listed for this step.

## Reaction sequence 35 (genes listed for only part of it)
Step 1: L-Valine <=> 3-Methyl-2-oxobutanoic acid. Reaction R01214 (A5CBH24_11140), as in step 5 of reaction sequence 4.
Step 2: 3-Methyl-2-oxobutanoic acid <=> 2-Dehydropantoate. 5,10-Methylenetetrahydrofolate + 3-Methyl-2-oxobutanoic acid + H2O <=> Tetrahydrofolate + 2-Dehydropantoate (R01226, EC 2.1.2.11). Catalysed by 3-methyl-2-oxobutanoate hydroxymethyltransferase: panB (A5CBH24_20110).
Step 3: 2-Dehydropantoate <=> (R)-Pantoate. Reaction R02472. No gene is listed for this step.
Step 4: New starting compound: L-Aspartate <=> beta-Alanine. L-Aspartate <=> beta-Alanine + CO2 (R00489, EC 4.1.1.11, 4.1.1.15). Catalysed by aspartate 1-decarboxylase: panD (A5CBH24_00260); glutamate decarboxylase: A5CBH24_21330.
Step 5: (R)-Pantoate + beta-Alanine <=> Pantothenate. ATP + (R)-Pantoate + beta-Alanine <=> AMP + Diphosphate + Pantothenate (R02473, EC 6.3.2.1). Catalysed by pantoate--beta-alanine ligase: panC (A5CBH24_00270).

## Reaction sequence 36 (genes listed for only part of it)
Step 1: D-Fructose 6-phosphate <=> D-Glucosamine 6-phosphate. L-Glutamine + D-Fructose 6-phosphate <=> L-Glutamate + D-Glucosamine 6-phosphate (R00768, EC 2.6.1.16). Catalysed by glutamine---fructose-6-phosphate transaminase (isomerizing): glmS (A5CBH24_01810).
Step 2: D-Glucosamine 6-phosphate <=> alpha-D-Glucosamine 1-phosphate. Reaction R02060. No gene is listed for this step.
Step 3: alpha-D-Glucosamine 1-phosphate <=> N-Acetyl-alpha-D-glucosamine 1-phosphate. Reaction R05332. No gene is listed for this step.
Step 4: N-Acetyl-alpha-D-glucosamine 1-phosphate <=> UDP-N-acetyl-alpha-D-glucosamine. Reaction R00416. No gene is listed for this step.
Step 5: UDP-N-acetyl-alpha-D-glucosamine <=> UDP-N-acetyl-3-(1-carboxyvinyl)-D-glucosamine. Phosphoenolpyruvate + UDP-N-acetyl-alpha-D-glucosamine <=> UDP-N-acetyl-3-(1-carboxyvinyl)-D-glucosamine + Orthophosphate (R00660, EC 2.5.1.7). Catalysed by UDP-N-acetylglucosamine 1-carboxyvinyltransferase: murA (A5CBH24_11730).
Step 6: UDP-N-acetyl-3-(1-carboxyvinyl)-D-glucosamine <=> UDP-N-acetylmuramate. UDP-N-acetylmuramate + NAD+ <=> UDP-N-acetyl-3-(1-carboxyvinyl)-D-glucosamine + NADH + H+ (R03191, EC 1.3.1.98). Catalysed by UDP-N-acetylmuramate dehydrogenase: murB (A5CBH24_17080). Alternatively: UDP-N-acetylmuramate + NADP+ <=> UDP-N-acetyl-3-(1-carboxyvinyl)-D-glucosamine + NADPH + H+ (R03192, EC 1.3.1.98). Catalysed by UDP-N-acetylmuramate dehydrogenase: murB.

## Reaction sequence 37
Step 1: Chorismate <=> Prephenate (R01715, EC 5.4.99.5). Catalysed by chorismate mutase: A5CBH24_08900.
Step 2: Prephenate <=> Phenylpyruvate. Prephenate <=> Phenylpyruvate + H2O + CO2 (R01373, EC 4.2.1.51). Catalysed by prephenate dehydratase: A5CBH24_08890.
Step 3: Phenylpyruvate <=> L-Phenylalanine. L-Phenylalanine + 2-Oxoglutarate <=> Phenylpyruvate + L-Glutamate (R00694, EC 2.6.1.1, 2.6.1.9). Catalysed by aspartate aminotransferase: A5CBH24_14670; histidinol-phosphate aminotransferase: hisC.

## Reaction sequence 38
Step 1: Chorismate <=> Prephenate. Reaction R01715 (A5CBH24_08900), as in step 1 of reaction sequence 37.
Step 2: Prephenate <=> 3-(4-Hydroxyphenyl)pyruvate. Prephenate + NAD+ <=> 3-(4-Hydroxyphenyl)pyruvate + CO2 + NADH + H+ (R01728, EC 1.3.1.12). Catalysed by prephenate dehydrogenase: A5CBH24_02730.
Step 3: 3-(4-Hydroxyphenyl)pyruvate <=> L-Tyrosine. L-Tyrosine + 2-Oxoglutarate <=> 3-(4-Hydroxyphenyl)pyruvate + L-Glutamate (R00734, EC 2.6.1.1, 2.6.1.9). Catalysed by aspartate aminotransferase: A5CBH24_14670; histidinol-phosphate aminotransferase: hisC.

## Reaction sequence 39
Step 1: Dimethylallyl diphosphate + Isopentenyl diphosphate <=> Geranyl diphosphate. Dimethylallyl diphosphate + Isopentenyl diphosphate <=> Diphosphate + Geranyl diphosphate (R01658, EC 2.5.1.1). Catalysed by geranylgeranyl diphosphate synthase, type II: A5CBH24_11450.
Step 2: Geranyl diphosphate + Isopentenyl diphosphate <=> trans,trans-Farnesyl diphosphate. Geranyl diphosphate + Isopentenyl diphosphate <=> Diphosphate + trans,trans-Farnesyl diphosphate (R02003, EC 2.5.1.10). Catalysed by geranylgeranyl diphosphate synthase, type II: A5CBH24_11450.
Step 3: trans,trans-Farnesyl diphosphate + Isopentenyl diphosphate <=> Geranylgeranyl diphosphate. trans,trans-Farnesyl diphosphate + Isopentenyl diphosphate <=> Diphosphate + Geranylgeranyl diphosphate (R02061, EC 2.5.1.29). Catalysed by geranylgeranyl diphosphate synthase, type II: A5CBH24_11450.

## Reaction sequence 40 (genes listed for only part of it)
Step 1: IMP <=> N6-(1,2-Dicarboxyethyl)-AMP. GTP + IMP + L-Aspartate <=> GDP + Orthophosphate + N6-(1,2-Dicarboxyethyl)-AMP (R01135, EC 6.3.4.4). Catalysed by adenylosuccinate synthase: purA (A5CBH24_25990).
Step 2: N6-(1,2-Dicarboxyethyl)-AMP <=> AMP. N6-(1,2-Dicarboxyethyl)-AMP <=> Fumarate + AMP (R01083, EC 4.3.2.2). Catalysed by adenylosuccinate lyase: A5CBH24_04780.
Step 3: AMP <=> ADP. ATP + AMP <=> 2 ADP (R00127, EC 2.7.4.3). Catalysed by adenylate kinase: adk (A5CBH24_15980).
Step 4: ADP <=> ATP. Reaction R00331. No gene is listed for this step.

## Reaction sequence 41 (genes listed for only part of it)
Step 1: UMP <=> UDP. ATP + UMP <=> ADP + UDP (R00158, EC 2.7.4.22). Catalysed by uridylate kinase: pyrH (A5CBH24_09890).
Step 2: UDP <=> UTP. Reaction R00156. No gene is listed for this step.
Step 3: UTP <=> CTP. ATP + UTP + Ammonia <=> ADP + Orthophosphate + CTP (R00571, EC 6.3.4.2). Catalysed by CTP synthase: pyrG (A5CBH24_02170). Alternatively: ATP + UTP + L-Glutamine + H2O <=> ADP + Orthophosphate + CTP + L-Glutamate (R00573, EC 6.3.4.2). Catalysed by CTP synthase: pyrG.
Step 4: CTP <=> CDP. Reaction R00570. No gene is listed for this step.

## Reaction sequence 42 (genes listed for only part of it)
Step 1: Tetrahydrofolate <=> 5,10-Methylenetetrahydrofolate. 5,10-Methylenetetrahydrofolate + Glycine + H2O <=> Tetrahydrofolate + L-Serine (R00945, EC 2.1.2.1). Catalysed by glycine hydroxymethyltransferase: glyA (A5CBH24_23460).
Step 2: 5,10-Methylenetetrahydrofolate <=> 5,10-Methenyltetrahydrofolate. 5,10-Methylenetetrahydrofolate + NADP+ <=> 5,10-Methenyltetrahydrofolate + NADPH (R01220, EC 1.5.1.5). Catalysed by methylenetetrahydrofolate dehydrogenase (NADP+) / methenyltetrahydrofolate cyclohydrolase: folD (A5CBH24_15070).
Step 3: 5,10-Methenyltetrahydrofolate <=> 10-Formyltetrahydrofolate. 5,10-Methenyltetrahydrofolate + H2O <=> 10-Formyltetrahydrofolate + H+ (R01655, EC 3.5.4.9). Catalysed by methylenetetrahydrofolate dehydrogenase (NADP+) / methenyltetrahydrofolate cyclohydrolase: folD.
Step 4: 10-Formyltetrahydrofolate <=> Tetrahydrofolate. Reaction R00943. No gene is listed for this step.

## Reaction sequence 43 (genes listed for only part of it)
Step 1: Pyruvate <=> (R)-2-Methylmalate. Reaction R07399. No gene is listed for this step.
Step 2: (R)-2-Methylmalate <=> 2-Methylmaleate. (R)-2-Methylmalate <=> 2-Methylmaleate + H2O (R03896, EC 4.2.1.35). Catalysed by 3-isopropylmalate/(R)-2-methylmalate dehydratase large subunit: leuC; 3-isopropylmalate/(R)-2-methylmalate dehydratase small subunit: A5CBH24_18190.
Step 3: 2-Methylmaleate <=> D-erythro-3-Methylmalate. 2-Methylmaleate + H2O <=> D-erythro-3-Methylmalate (R03898, EC 4.2.1.35). Catalysed by 3-isopropylmalate/(R)-2-methylmalate dehydratase large subunit: leuC; 3-isopropylmalate/(R)-2-methylmalate dehydratase small subunit: A5CBH24_18190.
Step 4: D-erythro-3-Methylmalate <=> 2-Oxobutanoate. 2-Oxobutanoate + CO2 + NADH + H+ <=> D-erythro-3-Methylmalate + NAD+ (R00994, EC 1.1.1.85). Catalysed by 3-isopropylmalate dehydrogenase: leuB.

## Reaction sequence 44 (genes listed for only part of it)
Step 1: D-Galactose <=> alpha-D-Galactose (R10619, EC 5.1.3.3). Catalysed by aldose 1-epimerase: galM (A5CBH24_14600), A5CBH24_23640, A5CBH24_24990.
Step 2: alpha-D-Galactose <=> alpha-D-Galactose 1-phosphate. ATP + alpha-D-Galactose <=> ADP + alpha-D-Galactose 1-phosphate (R01092, EC 2.7.1.6). Catalysed by galactokinase: A5CBH24_14640.
Step 3: alpha-D-Galactose 1-phosphate + UDP-glucose <=> UDP-alpha-D-galactose + D-Glucose 1-phosphate. Reaction R00955. No gene is listed for this step.
Step 4: UDP-alpha-D-galactose <=> UDP-glucose. UDP-glucose <=> UDP-alpha-D-galactose (R00291, EC 5.1.3.2). Catalysed by UDP-glucose 4-epimerase: A5CBH24_14620.

## Reaction sequence 45 (genes listed for only part of it)
Step 1: Acetyl-CoA <=> Malonyl-CoA. Reaction R00742. No gene is listed for this step.
Step 2: Malonyl-CoA <=> Malonyl-[acyl-carrier protein]. Malonyl-CoA + Acyl-carrier protein <=> CoA + Malonyl-[acyl-carrier protein] (R01626, EC 2.3.1.39). Catalysed by [acyl-carrier-protein] S-malonyltransferase: fabD (A5CBH24_19640).
Step 3: From the substrate of step 1: Acetyl-CoA <=> Acetyl-[acyl-carrier protein]. Reaction R01624. No gene is listed for this step.
Step 4: Acetyl-[acyl-carrier protein] + Malonyl-[acyl-carrier protein] <=> Acetoacetyl-[acp]. Reaction R04355 (fabF), as in step 1 of reaction sequence 1.
- Alternative to steps 3-4: Acetyl-CoA + Malonyl-[acyl-carrier protein] <=> Acetoacetyl-[acp]. Acetyl-CoA + Malonyl-[acyl-carrier protein] <=> Acetoacetyl-[acp] + CoA + CO2 (R10707, EC 2.3.1.180). Catalysed by 3-oxoacyl-[acyl-carrier-protein] synthase III: fabH (A5CBH24_04850).

## Reaction sequence 46 (genes listed for only part of it)
Step 1: D-Glucose 1-phosphate <=> UDP-glucose. Reaction R00289. No gene is listed for this step.
Step 2: UDP-glucose <=> Amylose. UDP-glucose + Amylose <=> UDP + Amylose (R00292, EC 2.4.1.11). Catalysed by glycogen synthase: A5CBH24_13500; glycogen phosphorylase/synthase: A5CBH24_13520.
Step 3: From the substrate of step 1: D-Glucose 1-phosphate <=> ADP-glucose. Reaction R00948. No gene is listed for this step.
Step 4: ADP-glucose <=> Amylose. ADP-glucose + Amylose <=> ADP + Amylose (R02421, EC 2.4.1.21). Catalysed by starch synthase: A5CBH24_12600.
Step 5: Amylose <=> Starch (R02110, EC 2.4.1.18). Catalysed by 1,4-alpha-glucan branching enzyme: glgB (A5CBH24_26620).

## Reaction sequence 47 (genes listed for only part of it)
Step 1: GMP <=> Guanosine. GMP + H2O <=> Guanosine + Orthophosphate (R01227, EC 3.1.3.5). Catalysed by 5'/3'-nucleotidase: surE (A5CBH24_08060); 5'-nucleotidase / UDP-sugar diphosphatase: A5CBH24_15500.
Step 2: Guanosine <=> Guanine. Guanosine + Orthophosphate <=> Guanine + alpha-D-Ribose 1-phosphate (R02147, EC 2.4.2.1). Catalysed by purine-nucleoside phosphorylase: A5CBH24_26420.
Step 3: Guanine <=> Xanthine. Guanine + H2O <=> Xanthine + Ammonia (R01676, EC 3.5.4.3). Catalysed by guanine deaminase: A5CBH24_03040.
Step 4: Xanthine <=> Urate. Reaction R02103 or R02107. No gene is listed for this step.

## Reaction sequence 48 (genes listed for only part of it)
Step 1: L-Methionine <=> S-Adenosyl-L-methionine. Orthophosphate + Diphosphate + S-Adenosyl-L-methionine <=> ATP + L-Methionine + H2O (R00177, EC 2.5.1.6). Catalysed by S-adenosylmethionine synthetase: metK (A5CBH24_23890).
Step 2: S-Adenosyl-L-methionine <=> S-Adenosyl-L-homocysteine. Reaction R04858. No gene is listed for this step.
Step 3: S-Adenosyl-L-homocysteine <=> L-Homocysteine. S-Adenosyl-L-homocysteine + H2O <=> Adenosine + L-Homocysteine (R00192, EC 3.13.2.1). Catalysed by adenosylhomocysteinase: ahcY (A5CBH24_01470).
Step 4: L-Serine + L-Homocysteine <=> L-Cystathionine. Reaction R01290. No gene is listed for this step.

## Reaction sequence 49 (genes listed for only part of it)
Step 1: L-Arginine <=> Agmatine. L-Arginine <=> Agmatine + CO2 (R00566, EC 4.1.1.19). Catalysed by arginine decarboxylase: speA (A5CBH24_18930).
Step 2: Agmatine <=> Putrescine. Agmatine + H2O <=> Putrescine + Urea (R01157, EC 3.5.3.11). Catalysed by agmatinase: speB (A5CBH24_07670).
Step 3: New starting compound: S-Adenosyl-L-methionine <=> S-Adenosylmethioninamine. Reaction R00178. No gene is listed for this step.
Step 4: S-Adenosylmethioninamine + Putrescine <=> Spermidine. Reaction R01920. No gene is listed for this step.

## Reaction sequence 50 (genes listed for only part of it)
Step 1: Propanoyl-CoA <=> (S)-Methylmalonyl-CoA. Reaction R01859. No gene is listed for this step.
Step 2: (S)-Methylmalonyl-CoA <=> (R)-Methylmalonyl-CoA. (R)-Methylmalonyl-CoA <=> (S)-Methylmalonyl-CoA (R02765, EC 5.1.99.1). Catalysed by methylmalonyl-CoA/ethylmalonyl-CoA epimerase: A5CBH24_21400.
Step 3: (R)-Methylmalonyl-CoA <=> Succinyl-CoA (R00833, EC 5.4.99.2). Catalysed by methylmalonyl-CoA mutase: A5CBH24_17500, A5CBH24_17510.

## Reaction sequence 51
Step 1: Starch <=> D-Glucose 1-phosphate. Starch + Orthophosphate <=> Amylose + D-Glucose 1-phosphate (R02111, EC 2.4.1.1). Catalysed by 4-alpha-glucanotransferase: A5CBH24_22850; glycogen phosphorylase/synthase: A5CBH24_13520.
Step 2: D-Glucose 1-phosphate <=> D-Glucose 6-phosphate (R08639, EC 5.4.2.2). Catalysed by phosphoglucomutase: A5CBH24_24780.

## Reaction sequence 52 (genes listed for only part of it)
Step 1: Octanoyl-[acp] <=> [Lipoyl-carrier protein E2]-N6-octanoyl-L-lysine. Octanoyl-[acp] + Lipoyl-carrier protein E2 <=> [Lipoyl-carrier protein E2]-N6-octanoyl-L-lysine + Acyl-carrier protein (R12427, EC 2.3.1.181). Catalysed by lipoyl(octanoyl) transferase: lipB (A5CBH24_13210).
Step 2: [Lipoyl-carrier protein E2]-N6-octanoyl-L-lysine <=> Enzyme N6-(dihydrolipoyl)lysine. Reaction R12423. No gene is listed for this step.
Step 3: From the substrate of step 1: Octanoyl-[acp] <=> [Glycine cleavage system H]-N6-octanoyl-L-lysine. Octanoyl-[acp] + Glycine cleavage system H <=> [Glycine cleavage system H]-N6-octanoyl-L-lysine + Acyl-carrier protein (R12428, EC 2.3.1.181). Catalysed by lipoyl(octanoyl) transferase: lipB.
Step 4: [Glycine cleavage system H]-N6-octanoyl-L-lysine <=> Dihydrolipoylprotein. Reaction R12424. No gene is listed for this step.

## Further reactions
- (2S)-Ethylmalonyl-CoA <=> (2R)-Ethylmalonyl-CoA (R09979, EC 5.1.99.1). Catalysed by methylmalonyl-CoA/ethylmalonyl-CoA epimerase: A5CBH24_21400.
- 2-Oxoglutarate <=> L-Glutamate. L-Glutamate + NADP+ + H2O <=> 2-Oxoglutarate + Ammonia + NADPH + H+ (R00248, EC 1.4.1.13, 1.4.1.4). Catalysed by glutamate dehydrogenase (NADP+): gdhB (A5CBH24_08370), gdhA (A5CBH24_15860); glutamate synthase (NADPH) small chain: A5CBH24_04920.
- trans-Anhydromevalonate 5-phosphate <=> Isopentenyl phosphate. trans-Anhydromevalonate 5-phosphate <=> Isopentenyl phosphate + CO2 (R12895, EC 4.1.1.126). Catalysed by flavin prenyltransferase: A5CBH24_16350.
- alpha-D-Glucose 6-phosphate <=> beta-D-Glucose 6-phosphate (R02739, EC 5.3.1.9). Catalysed by glucose-6-phosphate isomerase: pgi.
- L-Glutamate <=> L-Glutamyl-tRNA(Glu). tRNA(Glu) + L-Glutamate + ATP <=> L-Glutamyl-tRNA(Glu) + Diphosphate + AMP (R05578, EC 6.1.1.17). Catalysed by glutamyl-tRNA synthetase: gltX (A5CBH24_19970).
- Hydroxymethylbilane <=> Uroporphyrinogen III. Hydroxymethylbilane <=> Uroporphyrinogen III + H2O (R03165, EC 4.2.1.75). Catalysed by uroporphyrinogen-III synthase: A5CBH24_11990.
- 2-Phosphoglycolate <=> Glycolate. 2-Phosphoglycolate + H2O <=> Glycolate + Orthophosphate (R01334, EC 3.1.3.18). Catalysed by phosphoglycolate phosphatase: A5CBH24_06980, A5CBH24_14720.
- Uridine <=> alpha-D-Ribose 1-phosphate. Uridine + Orthophosphate <=> Uracil + alpha-D-Ribose 1-phosphate (R01876, EC 2.4.2.3). Catalysed by uridine phosphorylase: A5CBH24_23510.
- Thiamin monophosphate <=> Thiamin diphosphate. ATP + Thiamin monophosphate <=> ADP + Thiamin diphosphate (R00617, EC 2.7.4.16). Catalysed by thiamine-monophosphate kinase: thiL_1 (A5CBH24_02260), thiL_2 (A5CBH24_15970).
- Demethylmenaquinol <=> Menaquinol. Demethylmenaquinol + S-Adenosyl-L-methionine <=> Menaquinol + S-Adenosyl-L-homocysteine (R09736, EC 2.1.1.163). Catalysed by demethylmenaquinone methyltransferase / 2-methoxy-6-polyprenyl-1,4-benzoquinol methylase: menG (A5CBH24_14200).
- 4-Hydroxybenzoate + all-trans-Polyprenyl diphosphate <=> 4-Hydroxy-3-polyprenylbenzoate. all-trans-Polyprenyl diphosphate + 4-Hydroxybenzoate <=> 4-Hydroxy-3-polyprenylbenzoate + Diphosphate (R05000, EC 2.5.1.39). Catalysed by 4-hydroxybenzoate polyprenyltransferase: A5CBH24_24060.
- 4-Hydroxy-3-polyprenylbenzoate <=> 2-Polyprenylphenol. 2-Polyprenylphenol + CO2 <=> 4-Hydroxy-3-polyprenylbenzoate (R04985, EC 4.1.1.98). Catalysed by 4-hydroxy-3-polyprenylbenzoate decarboxylase: A5CBH24_17520; flavin prenyltransferase: A5CBH24_16350.
- 2-Methoxy-6-all-trans-polyprenyl-1,4-benzoquinol <=> 5-Methoxy-2-methyl-3-(all-trans-polyprenyl)benzene-1,4-diol. S-Adenosyl-L-methionine + 2-Methoxy-6-all-trans-polyprenyl-1,4-benzoquinol <=> S-Adenosyl-L-homocysteine + 5-Methoxy-2-methyl-3-(all-trans-polyprenyl)benzene-1,4-diol (R09737, EC 2.1.1.201). Catalysed by demethylmenaquinone methyltransferase / 2-methoxy-6-polyprenyl-1,4-benzoquinol methylase: menG.
- UDP-glucose <=> UDP-glucuronate. UDP-glucose + H2O + 2 NAD+ <=> UDP-glucuronate + 2 NADH + 2 H+ (R00286, EC 1.1.1.22). Catalysed by UDPglucose 6-dehydrogenase: A5CBH24_19790.
- Xylitol <=> D-Xylulose. Xylitol + NAD+ <=> D-Xylulose + NADH + H+ (R01896, EC 1.1.1.14). Catalysed by L-iditol 2-dehydrogenase: yjmD (A5CBH24_07440), A5CBH24_16090.
- Cob(II)yrinate a,c diamide <=> Adenosyl cobyrinate a,c diamide. 2 ATP + 2 Cob(II)yrinate a,c diamide + [Reduced NADPH---hemoprotein reductase] <=> 2 Triphosphate + 2 Adenosyl cobyrinate a,c diamide + [Oxidized NADPH---hemoprotein reductase] (R12184, EC 2.5.1.17). Catalysed by cob(I)alamin adenosyltransferase: A5CBH24_21170.
- ADP <=> dADP. dADP + Thioredoxin disulfide + H2O <=> Thioredoxin + ADP (R02017, EC 1.17.4.1). Catalysed by ribonucleoside-diphosphate reductase alpha chain: A5CBH24_14290.
- GDP <=> dGDP. dGDP + Thioredoxin disulfide + H2O <=> GDP + Thioredoxin (R02019, EC 1.17.4.1). Catalysed by ribonucleoside-diphosphate reductase alpha chain: A5CBH24_14290.
- CDP <=> dCDP. dCDP + Thioredoxin disulfide + H2O <=> Thioredoxin + CDP (R02024, EC 1.17.4.1). Catalysed by ribonucleoside-diphosphate reductase alpha chain: A5CBH24_14290.
- UDP <=> dUDP. dUDP + Thioredoxin disulfide + H2O <=> Thioredoxin + UDP (R02018, EC 1.17.4.1). Catalysed by ribonucleoside-diphosphate reductase alpha chain: A5CBH24_14290.
- L-Leucine <=> 4-Methyl-2-oxopentanoate. L-Leucine + 2-Oxoglutarate <=> 4-Methyl-2-oxopentanoate + L-Glutamate (R01090, EC 2.6.1.42). Catalysed by branched-chain amino acid aminotransferase: A5CBH24_11140.
- Oxaloacetate <=> Phosphoenolpyruvate. ATP + Oxaloacetate <=> ADP + Phosphoenolpyruvate + CO2 (R00341, EC 4.1.1.49). Catalysed by phosphoenolpyruvate carboxykinase (ATP): pckA (A5CBH24_15100).
- Oxaloacetate <=> L-Aspartate. L-Aspartate + 2-Oxoglutarate <=> Oxaloacetate + L-Glutamate (R00355, EC 2.6.1.1). Catalysed by aspartate aminotransferase: A5CBH24_14670.
- Coenzyme M 7-mercaptoheptanoylthreonine-phosphate heterodisulfide <=> Coenzyme B + Coenzyme M. Coenzyme B + Coenzyme M + 2 Oxidized ferredoxin <=> Coenzyme M 7-mercaptoheptanoylthreonine-phosphate heterodisulfide + 2 Reduced ferredoxin + 2 H+ (R11931, EC 1.8.7.3). Catalysed by heterodisulfide reductase subunit A2: A5CBH24_14830; heterodisulfide reductase subunit B2: A5CBH24_14820; heterodisulfide reductase subunit C2: A5CBH24_14810.
- Coenzyme M 7-mercaptoheptanoylthreonine-phosphate heterodisulfide <=> Coenzyme B + Coenzyme M. Coenzyme B + Coenzyme M + 2 Coenzyme F420 + 2 Reduced ferredoxin + 2 H+ <=> Coenzyme M 7-mercaptoheptanoylthreonine-phosphate heterodisulfide + 2 Reduced coenzyme F420 + 2 Oxidized ferredoxin (R11928, EC 1.8.98.4). Catalysed by heterodisulfide reductase subunit A2: A5CBH24_14830; heterodisulfide reductase subunit B2: A5CBH24_14820; heterodisulfide reductase subunit C2: A5CBH24_14810.
- Coenzyme M 7-mercaptoheptanoylthreonine-phosphate heterodisulfide <=> Coenzyme B + Coenzyme M. Coenzyme B + Coenzyme M + 2 Reduced ferredoxin + 2 H+ <=> Coenzyme M 7-mercaptoheptanoylthreonine-phosphate heterodisulfide + 2 Oxidized ferredoxin + 2 Hydrogen (R11943, EC 1.8.98.5). Catalysed by heterodisulfide reductase subunit A2: A5CBH24_14830; heterodisulfide reductase subunit B2: A5CBH24_14820; heterodisulfide reductase subunit C2: A5CBH24_14810.
- Coenzyme M 7-mercaptoheptanoylthreonine-phosphate heterodisulfide <=> Coenzyme B + Coenzyme M. Coenzyme B + Coenzyme M + 2 Reduced ferredoxin + 2 CO2 + 2 H+ <=> Coenzyme M 7-mercaptoheptanoylthreonine-phosphate heterodisulfide + 2 Oxidized ferredoxin + 2 Formate (R11944, EC 1.8.98.6). Catalysed by heterodisulfide reductase subunit A2: A5CBH24_14830; heterodisulfide reductase subunit B2: A5CBH24_14820; heterodisulfide reductase subunit C2: A5CBH24_14810.
- Anthraniloyl-CoA <=> 2-Methylquinolin-4-ol. Anthraniloyl-CoA + 2 Malonyl-CoA <=> 2-Methylquinolin-4-ol + 3 CO2 + 3 CoA (R12049, EC 2.3.1.-). Catalysed by acyl carrier protein: acpP (A5CBH24_02760).
- Indoleglycerol phosphate <=> Indole. Indoleglycerol phosphate <=> Indole + D-Glyceraldehyde 3-phosphate (R02340, EC 4.2.1.20). Catalysed by tryptophan synthase beta chain: A5CBH24_08880.
- Acetate <=> Acetyl phosphate. ATP + Acetate <=> ADP + Acetyl phosphate (R00315, EC 2.7.2.1). Catalysed by acetate kinase: ackA (A5CBH24_02200).
- 5,10-Methylenetetrahydrofolate <=> 5-Methyltetrahydrofolate. 5-Methyltetrahydrofolate + NAD+ <=> 5,10-Methylenetetrahydrofolate + NADH + H+ (R07168, EC 1.5.1.54). Catalysed by methylenetetrahydrofolate reductase (NADH): A5CBH24_05480.
- 4-Phospho-D-erythronate <=> 2-Oxo-3-hydroxy-4-phosphobutanoate. 4-Phospho-D-erythronate + NAD+ <=> 2-Oxo-3-hydroxy-4-phosphobutanoate + NADH + H+ (R04210, EC 1.1.1.290). Catalysed by erythronate-4-phosphate dehydrogenase: pdxB (A5CBH24_07680).
- 2-Oxo-3-hydroxy-4-phosphobutanoate <=> O-Phospho-4-hydroxy-L-threonine. O-Phospho-4-hydroxy-L-threonine + 2-Oxoglutarate <=> 2-Oxo-3-hydroxy-4-phosphobutanoate + L-Glutamate (R05085, EC 2.6.1.52). Catalysed by phosphoserine aminotransferase: serC.
- 3-Amino-2-oxopropyl phosphate <=> Pyridoxine phosphate. 3-Amino-2-oxopropyl phosphate + 1-Deoxy-D-xylulose 5-phosphate <=> Pyridoxine phosphate + Orthophosphate + 2 H2O (R05838, EC 2.6.99.2). Catalysed by pyridoxine 5-phosphate synthase: pdxJ (A5CBH24_08480).
- IMP <=> Inosine. IMP + H2O <=> Inosine + Orthophosphate (R01126, EC 3.1.3.5). Catalysed by 5'/3'-nucleotidase: surE; 5'-nucleotidase / UDP-sugar diphosphatase: A5CBH24_15500.
- AMP <=> Adenosine. AMP + H2O <=> Adenosine + Orthophosphate (R00183, EC 3.1.3.5). Catalysed by 5'/3'-nucleotidase: surE; 5'-nucleotidase / UDP-sugar diphosphatase: A5CBH24_15500.
- Inosine <=> Hypoxanthine. Inosine + Orthophosphate <=> Hypoxanthine + alpha-D-Ribose 1-phosphate (R01863, EC 2.4.2.1). Catalysed by purine-nucleoside phosphorylase: A5CBH24_26420.
- Thiamin monophosphate <=> Thiamine. Thiamin monophosphate + H2O <=> Thiamine + Orthophosphate (R02135, EC 3.1.3.1, 3.1.3.100). Catalysed by alkaline phosphatase: A5CBH24_26490; ribosome biogenesis GTPase / thiamine phosphate phosphatase: rsgA (A5CBH24_13700).
- 2-trans,6-trans-Farnesal <=> Farnesoic acid. 2-trans,6-trans-Farnesal + NAD+ + H2O <=> Farnesoic acid + NADH + H+ (R08146, EC 1.2.1.3). Catalysed by aldehyde dehydrogenase (NAD+): A5CBH24_24920.
- (Gal)1 (GlcNAc)2 (S)1 <=> (Gal)1 (GlcNAc)1 (S)1. G13074 + H2O <=> G01391 + N-Acetyl-D-glucosamine (R07809, EC 3.2.1.52). Catalysed by hexosaminidase: A5CBH24_04260, A5CBH24_09800, A5CBH24_23940, A5CBH24_25400.
- (Gal)1 (GlcNAc)2 (S)2 <=> (Gal)1 (GlcNAc)1 (S)1. G13073 + H2O <=> G01391 + N-Acetyl-D-glucosamine 6-sulfate (R07810, EC 3.2.1.52). Catalysed by hexosaminidase: A5CBH24_04260, A5CBH24_09800, A5CBH24_23940, A5CBH24_25400.
- 7,8-Dihydroneopterin 3'-triphosphate <=> 6-Pyruvoyltetrahydropterin. 7,8-Dihydroneopterin 3'-triphosphate <=> 6-Pyruvoyltetrahydropterin + Triphosphate (R04286, EC 4.2.3.12). Catalysed by 6-pyruvoyltetrahydropterin/6-carboxytetrahydropterin synthase: A5CBH24_11000.
- dUMP <=> dTMP. dUMP + 5,10-Methylenetetrahydrofolate <=> Dihydrofolate + dTMP (R02101, EC 2.1.1.45). Catalysed by thymidylate synthase: thyA (A5CBH24_14770).
- dTMP <=> dTDP. ATP + dTMP <=> ADP + dTDP (R02094, EC 2.7.4.9). Catalysed by dTMP kinase: tmk (A5CBH24_20560).

This pathway is Metabolic pathways - Alistipes communis.
KEGG pathway acou01100
